AGORA 1.03 Lachnospiraceae bacterium sp. 8_1_57FAA: Nucleotide salvage pathway
Organism: Lachnospiraceae bacterium sp. 8_1_57FAA
3 reactions and 1 gene.

- Adenine + 5-Phospho-alpha-D-ribose 1-diphosphate -> AMP + Diphosphate in the cytosol. Adenine Phosphoribosyltransferase (EC 2.4.2.7, 2.4.2.8), no gene assigned.
- Guanine + 5-Phospho-alpha-D-ribose 1-diphosphate -> GMP + Diphosphate in the cytosol. Guanine Phosphoribosyltransferase (EC 2.4.2.22, 2.4.2.7, 2.4.2.8), encoded by 665951.3.peg.2543.
- Hypoxanthine + 5-Phospho-alpha-D-ribose 1-diphosphate -> IMP + Diphosphate in the cytosol. Hypoxanthine Phosphoribosyltransferase (Hypoxanthine) (EC 2.4.2.8), encoded by 665951.3.peg.2543.